# Metabolic pathways - Pseudoalteromonas sp. NC201 (part 8 of 8)
KEGG pathway psen01100
Organism: Pseudoalteromonas sp. NC201 (Prokaryotes > Bacteria > other Gammaproteobacteria > Pseudoalteromonas)
Genes are placed on KEGG's reference pathway by orthology. The organism may not use every step.

Further reactions
* Glutathione <=> Cys-Gly. Glutathione + H2O <=> Cys-Gly + L-Glutamate (R00494, EC 3.4.19.13). Catalysed by gamma-glutamyltranspeptidase / glutathione hydrolase: ggt1 (PNC201_05150), ggt2 (PNC201_08660), ywrD (PNC201_15870).
* Cys-Gly <=> Glycine + L-Cysteine. Cys-Gly + H2O <=> L-Cysteine + Glycine (R00899, EC 3.4.11.1, 3.4.11.2, 3.4.11.23, 3.4.13.-). Catalysed by leucyl aminopeptidase: pepA1 (PNC201_03310), pepA2 (PNC201_09385), pepA3 (PNC201_14230), pepA4 (PNC201_17950); aminopeptidase N: pepN2 (PNC201_07865); dipeptidase D: pepD (PNC201_17955); PepB aminopeptidase: pepB (PNC201_14825).
* Glutathione <=> (5-L-Glutamyl)-L-amino acid. Glutathione + L-Amino acid <=> Cys-Gly + (5-L-Glutamyl)-L-amino acid (R01262, EC 2.3.2.2). Catalysed by gamma-glutamyltranspeptidase / glutathione hydrolase: ggt1, ggt2, ywrD.
* Glutathione <=> R-S-Glutathione. RX + Glutathione <=> Halide + R-S-Glutathione (R03522, EC 2.5.1.18). Catalysed by glutathione S-transferase: PNC201_03140, gstB1 (PNC201_04410), PNC201_08345, gstB2 (PNC201_18840), gstB3 (PNC201_19790), gstB4 (PNC201_22210).
* R-S-Glutathione <=> R-S-Cysteinylglycine. R-S-Glutathione + H2O <=> R-S-Cysteinylglycine + L-Glutamate (R03916, EC 2.3.2.2). Catalysed by gamma-glutamyltranspeptidase / glutathione hydrolase: ggt1, ggt2, ywrD.
* R-S-Cysteinylglycine <=> S-Substituted L-cysteine. R-S-Cysteinylglycine + H2O <=> S-Substituted L-cysteine + Glycine (R04951, EC 3.4.11.1, 3.4.11.2, 3.4.11.23, 3.4.13.-). Catalysed by leucyl aminopeptidase: pepA1, pepA2, pepA3, pepA4; aminopeptidase N: pepN2; dipeptidase D: pepD; PepB aminopeptidase: pepB.
* Glutathione disulfide <=> Glutathione. 2 Glutathione + NADP+ <=> Glutathione disulfide + NADPH + H+ (R00115, EC 1.8.1.7). Catalysed by glutathione reductase (NADPH): gor (PNC201_02090).
* Glutathione disulfide <=> Glutathione. Hydrogen peroxide + 2 Glutathione <=> Glutathione disulfide + 2 H2O (R00274, EC 1.11.1.9). Catalysed by glutathione peroxidase: gpx1 (PNC201_03150), gpx2 (PNC201_03565), gpx3 (PNC201_10265).
* Glutathione disulfide <=> Glutathione. 2 Glutathione + ROOH <=> Glutathione disulfide + H2O + ROH (R12578, EC 1.11.1.27). Catalysed by glutathione-dependent peroxiredoxin: PNC201_20115; glutaredoxin/glutathione-dependent peroxiredoxin: PNC201_20570.
* Nitroalkane <=> Nitrite. Ethylnitronate + Oxygen + Reduced FMN <=> Acetaldehyde + Nitrite + FMN + H2O (R00025, EC 1.13.12.16). Catalysed by nitronate monooxygenase: PNC201_20675.
* Peptide <=> L-Proline. Peptide + H2O <=> L-Proline + Peptide (R00135, EC 3.4.11.5). Catalysed by proline iminopeptidase: pip (PNC201_01165).
* 4-Hydroxy-2-oxoglutarate <=> Glyoxylate. 4-Hydroxy-2-oxoglutarate <=> Pyruvate + Glyoxylate (R00470, EC 4.1.3.42). Catalysed by 2-dehydro-3-deoxyphosphogluconate aldolase / (4S)-4-hydroxy-2-oxoglutarate aldolase: eda.
* L-Asparagine <=> L-Aspartate. ATP + L-Aspartate + Ammonia <=> AMP + Diphosphate + L-Asparagine (R00483, EC 6.3.1.1). Catalysed by aspartate--ammonia ligase: asnA (PNC201_02205).
* L-Asparagine <=> L-Aspartate. L-Asparagine + H2O <=> L-Aspartate + Ammonia (R00485, EC 3.5.1.1). Catalysed by L-asparaginase: ansA (PNC201_09145); L-asparaginase / beta-aspartyl-peptidase: iaaA (PNC201_06705).
* L-Asparagine <=> L-Aspartate. ATP + L-Aspartate + L-Glutamine + H2O <=> AMP + Diphosphate + L-Asparagine + L-Glutamate (R00578, EC 6.3.5.4). Catalysed by asparagine synthase (glutamine-hydrolysing): asnB1 (PNC201_09415), asnB2 (PNC201_17350).
* ITP <=> IDP. ITP + H2O <=> IDP + Orthophosphate (R00719, EC 3.6.1.73). Catalysed by inosine/xanthosine triphosphatase: PNC201_02450.
* ITP <=> IMP. ITP + H2O <=> IMP + Diphosphate (R00720, EC 3.6.1.66). Catalysed by XTP/dITP diphosphohydrolase: rdgB; nucleoside triphosphate diphosphatase: mazG.
* ITP <=> IDP. ATP + IDP <=> ADP + ITP (R00722, EC 2.7.4.6). Catalysed by nucleoside-diphosphate kinase: ndk.
* Ethanol <=> Acetaldehyde. Ethanol + NAD+ <=> Acetaldehyde + NADH + H+ (R00754, EC 1.1.1.1). Catalysed by S-(hydroxymethyl)glutathione dehydrogenase / alcohol dehydrogenase: frmA; alcohol dehydrogenase, propanol-preferring: PNC201_21090.
* ADP-ribose <=> D-Ribose 5-phosphate. ADP-ribose + H2O <=> AMP + D-Ribose 5-phosphate (R01054, EC 3.6.1.13, 3.6.1.-). Catalysed by ADP-ribose diphosphatase: nudF (PNC201_03475); ADP compounds hydrolase: nudE (PNC201_00890).
* 2-Oxosuccinamate <=> Oxaloacetate. 2-Oxosuccinamate + H2O <=> Oxaloacetate + Ammonia (R00348, EC 3.5.1.3). Catalysed by omega-amidase: PNC201_16965.
* 5-Methylcytosine <=> Thymine. 5-Methylcytosine + H2O <=> Thymine + Ammonia (R01411, EC 3.5.4.1). Catalysed by cytosine/creatinine deaminase: tadA1.
* Cob(I)alamin <=> Cobamide coenzyme. ATP + Cob(I)alamin <=> Triphosphate + Cobamide coenzyme (R01492, EC 2.5.1.17). Catalysed by cob(I)alamin adenosyltransferase: btuR.
* Deoxycytidine <=> dCMP. dCMP + H2O <=> Deoxycytidine + Orthophosphate (R01664, EC 3.1.3.5, 3.1.3.-). Catalysed by 5'-nucleotidase: PNC201_04310; 5'/3'-nucleotidase: surE; pyrimidine 5'-nucleotidase: yjjG; 5'-nucleotidase / UDP-sugar diphosphatase: yfkN.
* Pyridoxal <=> Pyridoxamine. Pyridoxamine + H2O + Oxygen <=> Pyridoxal + Ammonia + Hydrogen peroxide (R01710, EC 1.4.3.5). Catalysed by pyridoxamine 5'-phosphate oxidase: pdxH.
* Pyridoxal <=> Pyridoxine. Pyridoxine + Oxygen <=> Pyridoxal + Hydrogen peroxide (R01711, EC 1.4.3.5). Catalysed by pyridoxamine 5'-phosphate oxidase: pdxH.
* (R)-S-Lactoylglutathione <=> (R)-Lactate. (R)-S-Lactoylglutathione + H2O <=> Glutathione + (R)-Lactate (R01736, EC 3.1.2.6). Catalysed by hydroxyacylglutathione hydrolase: PNC201_09180, gloB3 (PNC201_12175).
* O-Acetyl-L-homoserine <=> L-Homoserine. Acetyl-CoA + L-Homoserine <=> CoA + O-Acetyl-L-homoserine (R01776, EC 2.3.1.31). Catalysed by homoserine O-acetyltransferase/O-succinyltransferase: metX; homoserine O-succinyltransferase/O-acetyltransferase: metA.
* D-Glucosamine <=> D-Glucosamine 6-phosphate. ATP + D-Glucosamine <=> ADP + D-Glucosamine 6-phosphate (R01961, EC 2.7.1.8). Catalysed by glucosamine kinase: gspK1 (PNC201_07110), gspK2 (PNC201_11730).
* O-Acetyl-L-homoserine <=> L-Homocysteine. O-Acetyl-L-homoserine + Thiosulfate + Thioredoxin + H+ <=> L-Homocysteine + Sulfite + Thioredoxin disulfide + Acetate (R02026). Catalysed by cystathionine gamma-synthase: metB.
* Mannitol <=> D-Mannitol 1-phosphate. D-Mannitol 1-phosphate + H2O <=> Mannitol + Orthophosphate (R02167, EC 3.1.3.22). Catalysed by mannitol-1-/sugar-/sorbitol-6-phosphatase: yfbT (PNC201_19830).
* Arachidonate <=> Phosphatidylcholine. Phosphatidylcholine + H2O <=> 1-Acyl-sn-glycero-3-phosphocholine + Arachidonate (R01317, EC 3.1.1.4). Catalysed by phospholipase A1/A2: pldA.
* Nicotinamide-beta-riboside <=> Nicotinamide. Nicotinamide-beta-riboside + Orthophosphate <=> Nicotinamide + alpha-D-Ribose 1-phosphate (R02294, EC 2.4.2.1). Catalysed by purine-nucleoside phosphorylase: deoD.
* Nicotinamide-beta-riboside <=> Nicotinamide D-ribonucleotide. Nicotinamide D-ribonucleotide + H2O <=> Nicotinamide-beta-riboside + Orthophosphate (R02323, EC 3.1.3.5). Catalysed by 5'-nucleotidase: PNC201_04310; 5'/3'-nucleotidase: surE; 5'-nucleotidase / UDP-sugar diphosphatase: yfkN.
* Nicotinamide D-ribonucleotide <=> NAD+. NAD+ + H2O <=> AMP + Nicotinamide D-ribonucleotide (R00103, EC 3.6.1.22, 3.6.1.9). Catalysed by NAD+ diphosphatase: nudC; nucleoside triphosphate diphosphatase: mazG.
* Nicotinamide D-ribonucleotide <=> NAD+. ATP + Nicotinamide D-ribonucleotide <=> Diphosphate + NAD+ (R00137, EC 2.7.7.18). Catalysed by nicotinate-nucleotide adenylyltransferase: nadD.
* Nicotinamide D-ribonucleotide <=> Nicotinate D-ribonucleotide. Nicotinamide D-ribonucleotide + H2O <=> Nicotinate D-ribonucleotide + Ammonia (R02322, EC 3.5.1.42). Catalysed by nicotinamide-nucleotide amidase: pncC (PNC201_15260).
* Deoxycytidine <=> Deoxyuridine. Deoxycytidine + H2O <=> Deoxyuridine + Ammonia (R02485, EC 3.5.4.5). Catalysed by cytidine deaminase: cdd.
* Deoxyuridine <=> dUMP. ATP + Deoxyuridine <=> ADP + dUMP (R02099, EC 2.7.1.21). Catalysed by thymidine kinase: tdk.
* Deoxyuridine <=> dUMP. dUMP + H2O <=> Deoxyuridine + Orthophosphate (R02102, EC 3.1.3.5, 3.1.3.-). Catalysed by 5'-nucleotidase: PNC201_04310; 5'/3'-nucleotidase: surE; pyrimidine 5'-nucleotidase: yjjG; 5'-nucleotidase / UDP-sugar diphosphatase: yfkN.
* Deoxyuridine <=> Uracil. Deoxyuridine + Orthophosphate <=> Uracil + 2-Deoxy-D-ribose 1-phosphate (R02484, EC 2.4.2.3, 2.4.2.1). Catalysed by uridine phosphorylase: udp; purine-nucleoside phosphorylase: deoD.
* (R)-Lactaldehyde <=> Methylglyoxal. (R)-Lactaldehyde + NAD+ <=> Methylglyoxal + NADH + H+ (R02527, EC 1.1.1.79). Catalysed by glyoxylate/hydroxypyruvate reductase: ghrA.
* (R)-S-Lactoylglutathione <=> Methylglyoxal. (R)-S-Lactoylglutathione <=> Glutathione + Methylglyoxal (R02530, EC 4.4.1.5). Catalysed by lactoylglutathione lyase: gloA1 (PNC201_02880), gloA2 (PNC201_06970).
* beta-D-Fructose 6-phosphate <=> alpha-D-Glucose 6-phosphate. alpha-D-Glucose 6-phosphate <=> beta-D-Fructose 6-phosphate (R02740, EC 5.3.1.9). Catalysed by glucose-6-phosphate isomerase: pgi.
* 2-Deoxy-D-ribose 1-phosphate <=> 2-Deoxy-D-ribose 5-phosphate (R02749, EC 5.4.2.7). Catalysed by phosphopentomutase: deoB.
* 2-Deoxy-D-ribose 5-phosphate <=> D-Glyceraldehyde 3-phosphate. 2-Deoxy-D-ribose 5-phosphate <=> D-Glyceraldehyde 3-phosphate + Acetaldehyde (R01066, EC 4.1.2.4). Catalysed by deoxyribose-phosphate aldolase: deoC (PNC201_01495).
* 3-Oxoacyl-[acyl-carrier protein] <=> (3R)-3-Hydroxyacyl-[acyl-carrier protein]. (3R)-3-Hydroxyacyl-[acyl-carrier protein] + NADP+ <=> 3-Oxoacyl-[acyl-carrier protein] + NADPH + H+ (R02767, EC 1.1.1.100). Catalysed by 3-oxoacyl-[acyl-carrier protein] reductase: fabG1, fabG2, fabG3.
* (3R)-3-Hydroxyacyl-[acyl-carrier protein] <=> trans-2,3-Dehydroacyl-[acyl-carrier protein]. (3R)-3-Hydroxyacyl-[acyl-carrier protein] <=> trans-2,3-Dehydroacyl-[acyl-carrier protein] + H2O (R10208, EC 4.2.1.59). Catalysed by 3-hydroxyacyl-[acyl-carrier protein] dehydratase / trans-2-decenoyl-[acyl-carrier protein] isomerase: fabA; 3-hydroxyacyl-[acyl-carrier-protein] dehydratase: fabZ1, fabZ2.
* UDP-N-acetylmuramoyl-L-alanine <=> UDP-N-acetylmuramoyl-L-alanyl-D-glutamate. ATP + UDP-N-acetylmuramoyl-L-alanine + D-Glutamate <=> ADP + Orthophosphate + UDP-N-acetylmuramoyl-L-alanyl-D-glutamate (R02783, EC 6.3.2.9). Catalysed by UDP-N-acetylmuramoylalanine--D-glutamate ligase: murD (PNC201_02585).
* UDP-N-acetylmuramoyl-L-alanyl-gamma-D-glutamyl-L-lysine <=> UDPMurNAc(oyl-L-Ala-D-gamma-Glu-L-Lys-D-Ala-D-Ala). ATP + UDP-N-acetylmuramoyl-L-alanyl-gamma-D-glutamyl-L-lysine + D-Alanyl-D-alanine <=> ADP + Orthophosphate + UDPMurNAc(oyl-L-Ala-D-gamma-Glu-L-Lys-D-Ala-D-Ala) (R04573, EC 6.3.2.10). Catalysed by UDP-N-acetylmuramoyl-tripeptide--D-alanyl-D-alanine ligase: murF.
* UDPMurNAc(oyl-L-Ala-D-gamma-Glu-L-Lys-D-Ala-D-Ala) <=> MurAc(oyl-L-Ala-D-gamma-Glu-L-Lys-D-Ala-D-Ala)-diphospho-undecaprenol. UDPMurNAc(oyl-L-Ala-D-gamma-Glu-L-Lys-D-Ala-D-Ala) + di-trans,poly-cis-Undecaprenyl phosphate <=> UMP + MurAc(oyl-L-Ala-D-gamma-Glu-L-Lys-D-Ala-D-Ala)-diphospho-undecaprenol (R05629, EC 2.7.8.13). Catalysed by phospho-N-acetylmuramoyl-pentapeptide-transferase: mraY.
* MurAc(oyl-L-Ala-D-gamma-Glu-L-Lys-D-Ala-D-Ala)-diphospho-undecaprenol <=> Undecaprenyl-diphospho-N-acetylmuramoyl-(N-acetylglucosamine)-L-alanyl-gamma-D-glutamyl-L-lysyl-D-alanyl-D-alanine. MurAc(oyl-L-Ala-D-gamma-Glu-L-Lys-D-Ala-D-Ala)-diphospho-undecaprenol + UDP-N-acetyl-alpha-D-glucosamine <=> Undecaprenyl-diphospho-N-acetylmuramoyl-(N-acetylglucosamine)-L-alanyl-gamma-D-glutamyl-L-lysyl-D-alanyl-D-alanine + UDP (R05662, EC 2.4.1.227). Catalysed by UDP-N-acetylglucosamine--N-acetylmuramyl-(pentapeptide) pyrophosphoryl-undecaprenol N-acetylglucosamine transferase: murG.
* XTP <=> Xanthosine 5'-phosphate. XTP + H2O <=> Xanthosine 5'-phosphate + Diphosphate (R02720, EC 3.6.1.66). Catalysed by XTP/dITP diphosphohydrolase: rdgB.
* Pantetheine <=> Pantetheine 4'-phosphate. ATP + Pantetheine <=> ADP + Pantetheine 4'-phosphate (R02971, EC 2.7.1.33). Catalysed by type III pantothenate kinase: coaX.
* Leukotriene B4 <=> Leukotriene A4. Leukotriene A4 + H2O <=> Leukotriene B4 (R03057, EC 3.3.2.6). Catalysed by leukotriene-A4 hydrolase: pepN1 (PNC201_00985).
* UDP-N-acetylmuramoyl-L-alanine <=> UDP-N-acetylmuramate. ATP + UDP-N-acetylmuramate + L-Alanine <=> ADP + Orthophosphate + UDP-N-acetylmuramoyl-L-alanine (R03193, EC 6.3.2.8). Catalysed by UDP-N-acetylmuramate--alanine ligase: murC (PNC201_02600).
* O-Acetyl-L-homoserine <=> L-Cystathionine. O-Acetyl-L-homoserine + L-Cysteine <=> L-Cystathionine + Acetate (R03217, EC 2.5.1.48). Catalysed by cystathionine gamma-synthase: metB.
* 2-Carboxy-2,5-dihydro-5-oxofuran-2-acetate <=> 2-Oxo-2,3-dihydrofuran-5-acetate. 2-Carboxy-2,5-dihydro-5-oxofuran-2-acetate <=> 2-Oxo-2,3-dihydrofuran-5-acetate + CO2 (R03470, EC 4.1.1.44). Catalysed by 4-carboxymuconolactone decarboxylase: PNC201_18325.
* 2',3'-Cyclic AMP <=> 3'-AMP. 2',3'-Cyclic AMP + H2O <=> 3'-AMP (R03537, EC 3.1.4.16). Catalysed by 2',3'-cyclic-nucleotide 2'-phosphodiesterase / 3'-nucleotidase: cpdB (PNC201_08875).
* 3'-AMP <=> Adenosine. 3'-AMP + H2O <=> Adenosine + Orthophosphate (R01562, EC 3.1.3.6). Catalysed by 2',3'-cyclic-nucleotide 2'-phosphodiesterase / 3'-nucleotidase: cpdB; 5'/3'-nucleotidase: surE.
* 2',3'-Cyclic UMP <=> 3'-UMP. 2',3'-Cyclic UMP + H2O <=> 3'-UMP (R03538, EC 3.1.4.16). Catalysed by 2',3'-cyclic-nucleotide 2'-phosphodiesterase / 3'-nucleotidase: cpdB.
* 3'-UMP <=> Uridine. 3'-UMP + H2O <=> Uridine + Orthophosphate (R01877, EC 3.1.3.6). Catalysed by 2',3'-cyclic-nucleotide 2'-phosphodiesterase / 3'-nucleotidase: cpdB; 5'/3'-nucleotidase: surE.
* Carbamate <=> Carbamoyl phosphate. ATP + Carbamate <=> ADP + Carbamoyl phosphate (R01395, EC 6.3.5.5). Catalysed by carbamoyl-phosphate synthase large subunit: carB; carbamoyl-phosphate synthase small subunit: carA1.
* L-Selenocysteine <=> L-Alanine + Hydrogen selenide. L-Selenocysteine + Reduced acceptor <=> Hydrogen selenide + L-Alanine + Acceptor (R03599, EC 4.4.1.16). Catalysed by cysteine desulfurase / selenocysteine lyase: csd2 (PNC201_07980).
* Linoleate <=> Phosphatidylcholine. Phosphatidylcholine + H2O <=> 1-Acyl-sn-glycero-3-phosphocholine + Linoleate (R07064, EC 3.1.1.4). Catalysed by phospholipase A1/A2: pldA.
* Glutaminyl-tRNA <=> L-Glutamine. ATP + L-Glutamine + tRNA(Gln) <=> AMP + Diphosphate + Glutaminyl-tRNA (R03652, EC 6.1.1.18). Catalysed by glutaminyl-tRNA synthetase: glnS (PNC201_08315).
* Phylloquinone <=> Phylloquinol. Phylloquinone + NADH + H+ <=> Phylloquinol + NAD+ (R03816, EC 1.6.5.2). Catalysed by NAD(P)H dehydrogenase (quinone): ywrO, PNC201_19800; NAD(P)H dehydrogenase (quinone): PNC201_06635; NAD(P)H dehydrogenase (quinone): qorB.
* 2',3'-Cyclic CMP <=> 3'-CMP. 2',3'-Cyclic CMP + H2O <=> 3'-CMP (R03929, EC 3.1.4.16). Catalysed by 2',3'-cyclic-nucleotide 2'-phosphodiesterase / 3'-nucleotidase: cpdB.
* 3'-CMP <=> Cytidine. 3'-CMP + H2O <=> Cytidine + Orthophosphate (R02370, EC 3.1.3.6). Catalysed by 2',3'-cyclic-nucleotide 2'-phosphodiesterase / 3'-nucleotidase: cpdB; 5'/3'-nucleotidase: surE.
* 3-Hydroxyisovaleryl-CoA <=> 3-Methylcrotonyl-CoA. 3-Hydroxyisovaleryl-CoA <=> 3-Methylcrotonyl-CoA + H2O (R04137, EC 4.2.1.17). Catalysed by 3-hydroxyacyl-CoA dehydrogenase / enoyl-CoA hydratase / 3-hydroxybutyryl-CoA epimerase: fadJ; 3-hydroxyacyl-CoA dehydrogenase / enoyl-CoA hydratase / 3-hydroxybutyryl-CoA epimerase / enoyl-CoA isomerase: fadB.
* 2-Aminoethylphosphonate <=> Phosphonoacetaldehyde. 2-Aminoethylphosphonate + Pyruvate <=> Phosphonoacetaldehyde + L-Alanine (R04152, EC 2.6.1.37). Catalysed by 2-aminoethylphosphonate-pyruvate transaminase: phnW (PNC201_02475).
* Globoside <=> alpha-D-Galactosyl-(1->4)-beta-D-galactosyl-(1->4)-beta-D-glucosyl-(1<->1)-ceramide. alpha-D-Galactosyl-(1->4)-beta-D-galactosyl-(1->4)-beta-D-glucosyl-(1<->1)-ceramide + N-Acetyl-D-galactosamine <=> Globoside + H2O (R04184, EC 3.2.1.52). Catalysed by hexosaminidase: chb1, chb2, exo_I1, exo_I2, chb3.
* (2S,3S)-3-Hydroxy-2-methylbutanoyl-CoA <=> 2-Methylacetoacetyl-CoA. (2S,3S)-3-Hydroxy-2-methylbutanoyl-CoA + NAD+ <=> 2-Methylacetoacetyl-CoA + NADH + H+ (R04203, EC 1.1.1.35). Catalysed by 3-hydroxyacyl-CoA dehydrogenase / enoyl-CoA hydratase / 3-hydroxybutyryl-CoA epimerase: fadJ; 3-hydroxyacyl-CoA dehydrogenase / enoyl-CoA hydratase / 3-hydroxybutyryl-CoA epimerase / enoyl-CoA isomerase: fadB.
* (2S,3S)-3-Hydroxy-2-methylbutanoyl-CoA <=> 2-Methylbut-2-enoyl-CoA. (2S,3S)-3-Hydroxy-2-methylbutanoyl-CoA <=> 2-Methylbut-2-enoyl-CoA + H2O (R04204, EC 4.2.1.17). Catalysed by 3-hydroxyacyl-CoA dehydrogenase / enoyl-CoA hydratase / 3-hydroxybutyryl-CoA epimerase: fadJ; 3-hydroxyacyl-CoA dehydrogenase / enoyl-CoA hydratase / 3-hydroxybutyryl-CoA epimerase / enoyl-CoA isomerase: fadB.
* N-Acetyl-D-galactosaminyl-(N-acetylneuraminyl)-D-galactosyl-D-glucosylceramide <=> GM3. N-Acetyl-D-galactosaminyl-(N-acetylneuraminyl)-D-galactosyl-D-glucosylceramide + H2O <=> GM3 + N-Acetyl-D-galactosamine (R04586, EC 3.2.1.52). Catalysed by hexosaminidase: chb1, chb2, exo_I1, exo_I2, chb3.
* L-Selenocysteine <=> L-Selenocystathionine. O-Phosphorylhomoserine + L-Selenocysteine <=> L-Selenocystathionine + Orthophosphate (R04944, EC 2.5.1.48). Catalysed by cystathionine gamma-synthase: metB.
* L-Selenocystathionine <=> Selenohomocysteine. L-Selenocystathionine + H2O <=> Selenohomocysteine + Ammonia + Pyruvate (R04941, EC 4.4.1.13). Catalysed by cysteine-S-conjugate beta-lyase: metC.
* Selenohomocysteine <=> L-Selenomethionine. Selenohomocysteine + 5-Methyltetrahydropteroyltri-L-glutamate <=> L-Selenomethionine + Tetrahydropteroyltri-L-glutamate (R09365, EC 2.1.1.13, 2.1.1.14). Catalysed by 5-methyltetrahydrofolate--homocysteine methyltransferase: metH1, metH2; 5-methyltetrahydropteroyltriglutamate--homocysteine methyltransferase: metE, xecA1.
* L-Selenomethionine <=> Methaneselenol. L-Selenomethionine + H2O <=> Methaneselenol + Ammonia + 2-Oxobutanoate (R04770, EC 4.4.1.11). Catalysed by methionine-gamma-lyase: mdeA.
* L-Selenomethionine <=> Selenomethionyl-tRNA(Met). ATP + L-Selenomethionine + tRNA(Met) <=> AMP + Diphosphate + Selenomethionyl-tRNA(Met) (R04773, EC 6.1.1.10). Catalysed by methionyl-tRNA synthetase: metG (PNC201_07615).
* L-Selenocysteine <=> L-Selenocystathionine. O-Succinyl-L-homoserine + L-Selenocysteine <=> L-Selenocystathionine + Succinate (R04946, EC 2.5.1.48). Catalysed by cystathionine gamma-synthase: metB.
* GA2 <=> Lactosylceramide. GA2 + H2O <=> Lactosylceramide + N-Acetyl-D-galactosamine (R03492, EC 3.2.1.52). Catalysed by hexosaminidase: chb1, chb2, exo_I1, exo_I2, chb3.
* 2',3'-Cyclic GMP <=> Guanosine 3'-phosphate. 2',3'-Cyclic GMP + H2O <=> Guanosine 3'-phosphate (R05135, EC 3.1.4.16). Catalysed by 2',3'-cyclic-nucleotide 2'-phosphodiesterase / 3'-nucleotidase: cpdB.
* Guanosine 3'-phosphate <=> Guanosine. Guanosine 3'-phosphate + H2O <=> Guanosine + Orthophosphate (R02148, EC 3.1.3.6). Catalysed by 2',3'-cyclic-nucleotide 2'-phosphodiesterase / 3'-nucleotidase: cpdB; 5'/3'-nucleotidase: surE.
* trans-3-Chloroallyl aldehyde <=> trans-3-Chloro-2-propene-1-ol. trans-3-Chloro-2-propene-1-ol + NAD+ <=> trans-3-Chloroallyl aldehyde + NADH + H+ (R05233, EC 1.1.1.1). Catalysed by S-(hydroxymethyl)glutathione dehydrogenase / alcohol dehydrogenase: frmA; alcohol dehydrogenase, propanol-preferring: PNC201_21090.
* cis-3-Chloroallyl aldehyde <=> cis-3-Chloro-2-propene-1-ol. cis-3-Chloro-2-propene-1-ol + NAD+ <=> cis-3-Chloroallyl aldehyde + NADH + H+ (R05234, EC 1.1.1.1). Catalysed by S-(hydroxymethyl)glutathione dehydrogenase / alcohol dehydrogenase: frmA; alcohol dehydrogenase, propanol-preferring: PNC201_21090.
* Chloroacetic acid <=> Glycolate. Chloroacetic acid + H2O <=> Glycolate + Hydrochloric acid (R05287, EC 3.8.1.2). Catalysed by 2-haloacid dehalogenase: PNC201_10335.
* Reduced riboflavin <=> Riboflavin. Reduced riboflavin + NADP+ <=> Riboflavin + NADPH + H+ (R05707, EC 1.5.1.41). Catalysed by NAD(P)H-flavin reductase: fre.
* L-Allothreonine <=> Glycine. L-Allothreonine <=> Glycine + Acetaldehyde (R06171, EC 4.1.2.48). Catalysed by threonine aldolase: ltaE.
* 1-(1-Alkenyl)-sn-glycero-3-phosphoethanolamine <=> O-1-Alk-1-enyl-2-acyl-sn-glycero-3-phosphoethanolamine. O-1-Alk-1-enyl-2-acyl-sn-glycero-3-phosphoethanolamine + H2O <=> 1-(1-Alkenyl)-sn-glycero-3-phosphoethanolamine + Carboxylate (R07379, EC 3.1.1.4). Catalysed by phospholipase A1/A2: pldA.
* N-Acetyl-D-galactosamine 6-phosphate <=> D-Galactosamine 6-phosphate. N-Acetyl-D-galactosamine 6-phosphate + H2O <=> D-Galactosamine 6-phosphate + Acetate (R05168, EC 3.5.1.-). Catalysed by N-acetylgalactosamine-6-phosphate deacetylase: nagA2 (PNC201_17140).
* Reduced riboflavin <=> Riboflavin. Reduced riboflavin + NAD+ <=> Riboflavin + NADH + H+ (R09750, EC 1.5.1.41). Catalysed by NAD(P)H-flavin reductase: fre.
* Linamarin <=> Acetone cyanohydrin. Linamarin + H2O <=> Acetone cyanohydrin + beta-D-Glucose (R10040, EC 3.2.1.21). Catalysed by beta-glucosidase: bglX; beta-glucosidase: bglA2.
* (S)-2-Aminobutanoate <=> 2-Oxobutanoate. (S)-2-Aminobutanoate + 2-Oxoglutarate <=> 2-Oxobutanoate + L-Glutamate (R10991, EC 2.6.1.42). Catalysed by branched-chain amino acid aminotransferase: ilvE.
* (S)-2-Aminobutanoate <=> gamma-L-Glutamyl-L-2-aminobutyrate. ATP + L-Glutamate + (S)-2-Aminobutanoate <=> ADP + Orthophosphate + gamma-L-Glutamyl-L-2-aminobutyrate (R10993, EC 6.3.2.2). Catalysed by glutamate---cysteine ligase: gshA.
* gamma-L-Glutamyl-L-2-aminobutyrate <=> Ophthalmate. ATP + gamma-L-Glutamyl-L-2-aminobutyrate + Glycine <=> ADP + Orthophosphate + Ophthalmate (R10994, EC 6.3.2.3). Catalysed by glutathione synthase: gshB1, gshB2.
* H. pylori KDO2-lipid IVA <=> Stearoyl-KDO2-lipid IVA. Octadecanoyl-[acyl-carrier protein] + H. pylori KDO2-lipid IVA <=> Stearoyl-KDO2-lipid IVA + Acyl-carrier protein (R12193, EC 2.3.1.-). Catalysed by Kdo2-lipid IVA lauroyltransferase/acyltransferase: htrB.
* Acyl-[acyl-carrier protein] <=> Acyl phosphate. Acyl-[acyl-carrier protein] + Orthophosphate <=> Acyl phosphate + Acyl-carrier protein (R12240, EC 2.3.1.274). Catalysed by phosphate acyltransferase: plsX (PNC201_09950).
* Daidzin <=> Daidzein. Daidzin + H2O <=> Daidzein + beta-D-Glucose (R13051, EC 3.2.1.21). Catalysed by beta-glucosidase: bglX; beta-glucosidase: bglA2.
* Acyl-[acyl-carrier protein] + Malonyl-[acyl-carrier protein] <=> 3-Oxoacyl-[acyl-carrier protein] + CO2 + Acyl-carrier protein (R02768, EC 2.3.1.179, 2.3.1.41). Catalysed by 3-oxoacyl-[acyl-carrier-protein] synthase I: fabB; 3-oxoacyl-[acyl-carrier-protein] synthase II: fabF1, fabF2.

Other genes on the map
* PNC201_10025: hypothetical protein [K00404; EC 7.1.1.9]
* PNC201_10030: Cytochrome C oxidase, mono-heme subunit/FixO [K00405]
* ccoP2 (PNC201_10040): Cbb3-type cytochrome c oxidase subunit CcoP2 [K00406]
* PNC201_10035: Cbb3-type cytochrome oxidase component FixQ [K00407]
* petA (PNC201_01870): Ubiquinol-cytochrome c reductase iron-sulfur subunit [K00411; EC 7.1.1.8]
* petB (PNC201_01875): Cytochrome b [K00412]
* fbcH (PNC201_01880): Cytochrome b/c1 [K00413]
* PNC201_00585: Fatty acid desaturase [K00507; EC 1.14.19.1]
* atpB (PNC201_17825): ATP synthase subunit a [K02108]
* atpF (PNC201_17815): ATP synthase subunit b [K02109]
* atpE (PNC201_17820): ATP synthase subunit c [K02110]
* atpA (PNC201_17805): ATP synthase subunit alpha [K02111; EC 7.1.2.2, 7.2.2.1]
* atpD (PNC201_17795): ATP synthase subunit beta [K02112; EC 7.1.2.2, 7.2.2.1]
* atpH (PNC201_17810): ATP synthase subunit delta [K02113]
* atpC (PNC201_17790): ATP synthase epsilon chain [K02114]
* atpG (PNC201_17800): ATP synthase gamma chain [K02115]
* ctaG (PNC201_16625): Cytochrome c oxidase assembly protein CtaG [K02258]
* ctaD (PNC201_16630): Cytochrome c oxidase subunit 1 [K02274; EC 7.1.1.9]
* ctaC (PNC201_16635): Cytochrome c oxidase subunit 2 precursor [K02275; EC 7.1.1.9]
* ctaE (PNC201_16620): Cytochrome c oxidase subunit 3 [K02276; EC 7.1.1.9]
* cyoC (PNC201_06555): Cytochrome bo(3) ubiquinol oxidase subunit 3 [K02299]
* cyoD (PNC201_06560): Cytochrome bo(3) ubiquinol oxidase subunit 4 [K02300]
* nagB (PNC201_07125): Glucosamine-6-phosphate deaminase [K02564; EC 3.5.99.6]
* rfaC (PNC201_17510): Lipopolysaccharide heptosyltransferase 1 [K02841; EC 2.4.99.23]
* ftsI (PNC201_02565): Peptidoglycan synthase FtsI precursor [K03587; EC 3.4.16.4]
* ndh (PNC201_07585): NADH dehydrogenase [K03885; EC 1.6.5.9]
* mrcB (PNC201_13655): Penicillin-binding protein 1B [K05365; EC 2.4.99.28, 3.4.16.4]
* mrcA (PNC201_16185): Penicillin-binding protein 1A [K05366; EC 2.4.99.28, 3.4.16.4]
* spoVD (PNC201_13240): Stage V sporulation protein D [K05515; EC 3.4.16.4]
* dacA (PNC201_13255): D-alanyl-D-alanine carboxypeptidase DacA precursor [K07258; EC 3.4.16.4]
* cc2 (PNC201_15200): Cytochrome c4 precursor [K08738]
* pvdA (PNC201_03645): L-ornithine 5-monooxygenase [K10531; EC 1.14.13.195, 1.14.13.196]

Modules complete in this genome
* Valine/isoleucine biosynthesis, pyruvate => valine / 2-oxobutanoate => isoleucine (M00019)
* Serine biosynthesis, glycerate-3P => serine (M00020)
* Cysteine biosynthesis, serine => cysteine (M00021)
* Shikimate pathway, phosphoenolpyruvate + erythrose-4P => chorismate (M00022)
* Tryptophan biosynthesis, chorismate => tryptophan (M00023)
* Riboflavin biosynthesis, plants and bacteria, GTP => riboflavin/FMN/FAD (M00125)
* Tetrahydrofolate biosynthesis, GTP => THF (M00126)
* C10-C20 isoprenoid biosynthesis, bacteria (M00364)
* Histidine biosynthesis, PRPP => histidine (M00026)
* Ornithine biosynthesis, glutamate => ornithine (M00028)
* De novo purine biosynthesis, PRPP + glutamine => IMP (M00048)
* Adenine ribonucleotide biosynthesis, IMP => ADP,ATP (M00049)
* Guanine ribonucleotide biosynthesis, IMP => GDP,GTP (M00050)
* Pyrimidine ribonucleotide biosynthesis, UMP => UDP/UTP,CDP/CTP (M00052)
* Cytochrome c oxidase, cbb3-type (M00156)
* Deoxyribonucleotide biosynthesis, ADP/GDP/CDP/UDP => dATP/dGTP/dCTP/dUTP (M00053)
* Leucine degradation, leucine => acetoacetate + acetyl-CoA (M00036)
* beta-Oxidation, acyl-CoA synthesis (M00086)
* Polyamine biosynthesis, arginine => agmatine => putrescine => spermidine (M00133)
* CMP-KDO biosynthesis, ribulose-5P => CMP-KDO (M00063)
* Histidine degradation, histidine => N-formiminoglutamate => glutamate (M00045)
* Succinate dehydrogenase, prokaryotes (M00149)
* Citrate cycle, first carbon oxidation, oxaloacetate => 2-oxoglutarate (M00010)
* Citrate cycle, second carbon oxidation, 2-oxoglutarate => oxaloacetate (M00011)
* Glyoxylate cycle (M00012)
* Glycolysis, core module involving three-carbon compounds (M00002)
* Gluconeogenesis, oxaloacetate => fructose-6P (M00003)
* Pentose phosphate pathway (Pentose phosphate cycle) (M00004)
* PRPP biosynthesis, ribose-5P => PRPP (M00005)
* Pentose phosphate pathway, oxidative phase, glucose-6P => ribulose-5P (M00006)
* Glycolysis (Embden-Meyerhof pathway), glucose => pyruvate (M00001)
* NAD biosynthesis, aspartate => quinolinate => NAD (M00115)
* Ubiquinone biosynthesis, prokaryotes, chorismate (+ polyprenyl-PP) => ubiquinol (M00117)
* Glutathione biosynthesis, glutamate => glutathione (M00118)
* Pentose phosphate pathway, non-oxidative phase, fructose-6P => ribose-5P (M00007)
* Entner-Doudoroff pathway, glucose-6P => glyceraldehyde-3P + pyruvate (M00008)
* Citrate cycle (TCA cycle, Krebs cycle) (M00009)
* Proline biosynthesis, glutamate => proline (M00015)
* Lysine biosynthesis, succinyl-DAP pathway, aspartate => lysine (M00016)
* Methionine biosynthesis, aspartate => homoserine => methionine (M00017)
* Threonine biosynthesis, aspartate => homoserine => threonine (M00018)
* Coenzyme A biosynthesis, pantothenate => CoA (M00120)
* Heme biosynthesis, plants and bacteria, glutamate => heme (M00121)
* Cobalamin biosynthesis, cobyrinate a,c-diamide => cobalamin (M00122)
* Biotin biosynthesis, pimeloyl-ACP/CoA => biotin (M00123)
* Pyridoxal phosphate biosynthesis, erythrose-4P => pyridoxal-P (M00124)
* C5 isoprenoid biosynthesis, non-mevalonate pathway (M00096)
* Assimilatory sulfate reduction, sulfate => H2S (M00176)
* Cytochrome bc1 complex respiratory unit (M00151)
* Cytochrome c oxidase, prokaryotes (M00155)
* UDP-Glc biosynthesis, Glc => UDP-Glc (M00549)
* Betaine biosynthesis, choline => betaine (M00555)
* Glycine cleavage system (M00621)
* Cytochrome o ubiquinol oxidase (M00417)
* Isoleucine biosynthesis, threonine => 2-oxobutanoate => isoleucine (M00570)
* F-type ATPase, prokaryotes and chloroplasts (M00157)
* Phosphate acetyltransferase-acetate kinase pathway, acetyl-CoA => acetate (M00579)
* Leucine biosynthesis, 2-oxoisovalerate => 2-oxoisocaproate (M00432)
* Fatty acid biosynthesis, initiation (M00082)
* Fatty acid biosynthesis, elongation (M00083)
* CAM (Crassulacean acid metabolism), dark (M00168)
* Pyruvate oxidation, pyruvate => acetyl-CoA (M00307)
* beta-Oxidation (M00087)
* Phosphatidylethanolamine (PE) biosynthesis, PA => PS => PE (M00093)
* Arginine biosynthesis, ornithine => arginine (M00844)
* Siroheme biosynthesis, glutamyl-tRNA => siroheme (M00846)
* Glycogen biosynthesis, glucose-1P => glycogen/starch (M00854)
* Lipoic acid biosynthesis, plants and bacteria, octanoyl-ACP => dihydrolipoyl-E2/H (M00881)
* Hydroxyproline degradation, trans-4-hydroxy-L-proline => 2-oxoglutarate (M00948)
* Proline degradation, proline => glutamate (M00970)
* UDP-GlcNAc biosynthesis, prokaryotes, Fru-6P => UDP-GlcNAc (M00909)
* UDP-MurNAc biosynthesis, Fru-6P => UDP-MurNAc (M00995)
* UDP-GalNAcA biosynthesis, UDP-GlcNAc => UDP-GalNAcA (M01036)
* UDP-GlcA/GalA biosynthesis, UDP-Glc => UDP-GlcA => UDP-GalA (M00999)
* UDP-MurNAc biosynthesis, anhMurNAc => UDP-MurNAc (M00996)
* Methylcitrate cycle (M00982)

Related pathways
* Glycolysis / Gluconeogenesis; Citrate cycle (TCA cycle); Pentose phosphate pathway; Pentose and glucuronate interconversions; Fructose and mannose metabolism; Galactose metabolism; Ascorbate and aldarate metabolism; Fatty acid biosynthesis; Fatty acid degradation; Mycolic acid biosynthesis; Ubiquinone and other terpenoid-quinone biosynthesis; Oxidative phosphorylation; Arginine biosynthesis; Purine metabolism; Pyrimidine metabolism; Alanine, aspartate and glutamate metabolism; Glycine, serine and threonine metabolism; Monobactam biosynthesis; Cysteine and methionine metabolism; Valine, leucine and isoleucine degradation; Valine, leucine and isoleucine biosynthesis; Lysine biosynthesis; Lysine degradation; Arginine and proline metabolism; Carbapenem biosynthesis; Histidine metabolism; Tyrosine metabolism; Phenylalanine metabolism; Benzoate degradation; Tryptophan metabolism; Phenylalanine, tyrosine and tryptophan biosynthesis; Novobiocin biosynthesis; beta-Alanine metabolism; Taurine and hypotaurine metabolism; Phosphonate and phosphinate metabolism; Selenocompound metabolism; Cyanoamino acid metabolism; D-Amino acid metabolism; Glutathione metabolism; Starch and sucrose metabolism; Other glycan degradation; Amino sugar and nucleotide sugar metabolism; Streptomycin biosynthesis; Lipopolysaccharide biosynthesis; O-Antigen nucleotide sugar biosynthesis; O-Antigen repeat unit biosynthesis; Exopolysaccharide biosynthesis; Peptidoglycan biosynthesis; Teichoic acid biosynthesis; Glycerolipid metabolism; Inositol phosphate metabolism; Glycerophospholipid metabolism; Ether lipid metabolism; Arachidonic acid metabolism; alpha-Linolenic acid metabolism; Sphingolipid metabolism; Pyruvate metabolism; Chloroalkane and chloroalkene degradation; Naphthalene degradation; Aminobenzoate degradation; Glyoxylate and dicarboxylate metabolism; Nitrotoluene degradation; Propanoate metabolism; Styrene degradation; Butanoate metabolism; C5-Branched dibasic acid metabolism; One carbon pool by folate; Methane metabolism; Carbon fixation by Calvin cycle; Other carbon fixation pathways; Thiamine metabolism; Riboflavin metabolism; Vitamin B6 metabolism; Nicotinate and nicotinamide metabolism; Pantothenate and CoA biosynthesis; Biotin metabolism; Lipoic acid metabolism; Folate biosynthesis; Porphyrin metabolism; Terpenoid backbone biosynthesis; Pinene, camphor and geraniol degradation; Nitrogen metabolism; Sulfur metabolism; Caprolactam degradation; Degradation of flavonoids; Biosynthesis of various other secondary metabolites; Biosynthesis of various plant secondary metabolites; Biosynthesis of unsaturated fatty acids; Biosynthesis of siderophore group nonribosomal peptides
